SRR9205966.asm1 (Gibbons-Lab/2021_microbiome_course_data): Selenoamino acid metabolism
Organism: an organism or community that the file does not name
4 reactions and 3 genes.
The model file names no subsystems; reactions are grouped by the subsystem or pathway that their identifiers have in BiGG, VMH, KEGG or MetaCyc, so a group may be only a fragment of its pathway.

1. Se-Adenosylselenohomocysteine hydrolase (SEAHCYSHYD), EC 3.3.1.1
   H2O + Se-Adenosylselenohomocysteine → Adenosine + Selenohomocysteine  (cytosol)
   Genes: k141_30_76

2. Se-Adenosylselenohomocysteine hydrolase (SEAHCYSHYD_1), EC 3.3.1.1
   H2O + Se-Adenosylselenohomocysteine ⇌ Adenosine + Selenohomocysteine  (cytosol)
   Genes: k141_30_76

3. O3-Acetyl-L-serine acetate-lyase (adding hydrogen sulfide), cytosol (ACSERL), EC 2.5.1.47
   O-Acetyl-L-serine + Selenide → Acetate + Selenocysteine  (cytosol)
   Genes: k141_1_90

4. Selenocysteine lyase (nadph) (SELCYSLY3)
   Nicotinamide adenine dinucleotide phosphate - reduced + Selenocysteine → L-Alanine + Nicotinamide adenine dinucleotide phosphate + Selenide  (cytosol)
   Genes: k141_16_8